# Cardiolipin Biosynthesis CL(18:0/18:1(11Z)/18:3(6Z,9Z,12Z)/20:3(8Z,11Z,14Z)) (SMP0084544, PW085562)

Organism: Caenorhabditis elegans
Category: Metabolite Pathway / Metabolic

## Description
Cardiolipin (CL) is an important component of the inner mitochondrial membrane where it constitutes about 20% of the total lipid composition. It is essential for the optimal function of numerous enzymes that are involved in mitochondrial energy metabolism (Wikipedia). Cardiolipin biosynthesis occurs mainly in the mitochondria, but there also exists an alternative synthesis route for CDP-diacylglycerol that takes place in the endoplasmic reticulum. This second route may supplement this pathway. All membrane-localized enzymes are coloured dark green in the image. First, dihydroxyacetone phosphate (or glycerone phosphate) from glycolysis is used by the cytosolic enzyme glycerol-3-phosphate dehydrogenase [NAD(+)] to synthesize sn-glycerol 3-phosphate. Second, the mitochondrial outer membrane enzyme glycerol-3-phosphate acyltransferase esterifies an acyl-group to the sn-1 position of sn-glycerol 3-phosphate to form 1-acyl-sn-glycerol 3-phosphate (lysophosphatidic acid or LPA). Third, the enzyme 1-acyl-sn-glycerol-3-phosphate acyltransferase converts LPA into phosphatidic acid (PA or 1,2-diacyl-sn-glycerol 3-phosphate) by esterifying an acyl-group to the sn-2 position of the glycerol backbone. PA is then transferred to the inner mitochondrial membrane to continue cardiolipin synthesis. Fourth, magnesium-dependent phosphatidate cytidylyltransferase catalyzes the conversion of PA into CDP-diacylglycerol. Fifth, CDP-diacylglycerol--glycerol-3-phosphate 3-phosphatidyltransferase synthesizes phosphatidylglycerophosphate (PGP). Sixth, phosphatidylglycerophosphatase and protein-tyrosine phosphatase dephosphorylates PGP to form phosphatidylglycerol (PG). Last, cardiolipin synthase catalyzes the synthesis of cardiolipin by transferring a phosphatidyl group from a second CDP-diacylglycerol to PG.

## Steps
1. NADH + Dihydroxyacetone phosphate + Hydrogen Ion => NAD + Glycerol 3-phosphate; enzyme: Glycerol-3-phosphate dehydrogenase [NAD(+)], cytoplasmic (gpdh-2)
2. Stearoyl-CoA + Glycerol 3-phosphate => Coenzyme A + LPA(18:0/0:0); enzyme: Probable glycerol-3-phosphate acyltransferase, mitochondrial (acl-6)
3. LPA(18:0/0:0) + cis-Vaccenoyl-CoA => Coenzyme A + PA(18:0/18:1(11Z)); enzyme: Putative 1-acyl-sn-glycerol-3-phosphate acyltransferase acl-1 (acl-1)
4. Transport: PA(18:0/18:1(11Z)) [Mitochondrial Outer Membrane] => PA(18:0/18:1(11Z)) [Mitochondrial Inner Membrane]
5. Cytidine triphosphate + PA(18:0/18:1(11Z)) => CDP-DG(18:0/18:1(11Z)) + Pyrophosphate; enzyme: Phosphatidate cytidylyltransferase (cdgs-1); EC 2.7.7.41
6. CDP-DG(18:0/18:1(11Z)) + Glycerol 3-phosphate => Cytidine monophosphate + PGP(18:0/18:1(11Z)); enzyme: CDP-diacylglycerol--glycerol-3-phosphate 3-phosphatidyltransferase (pgs-1); EC 2.7.8.5
7. Water + PGP(18:0/18:1(11Z)) => PG(18:0/18:1(11Z)) + Phosphate; enzyme: Uncharacterized protein (F13D11.3)
8. PG(18:0/18:1(11Z)) + CDP-DG(18:3(6Z,9Z,12Z)/20:3(8Z,11Z,14Z)) => Cytidine monophosphate + CL(18:0/18:1(11Z)/18:3(6Z,9Z,12Z)/20:3(8Z,11Z,14Z)); enzyme: Probable cardiolipin synthase (CMP-forming) (crls-1)

## Linked pathways
Glycolysis via Dihydroxyacetone phosphate

## Proteins
Probable glycerol-3-phosphate dehydrogenase 2 (gpdh-2, P34517); Probable cardiolipin synthase (CMP-forming) (crls-1, O01916); Uncharacterized protein (F13D11.3, Q19388); CDP-diacylglycerol--glycerol-3-phosphate 3-phosphatidyltransferase (pgs-1, Q9BL79); Phosphatidate cytidylyltransferase (cdgs-1, P53439); Putative 1-acyl-sn-glycerol-3-phosphate acyltransferase acl-1 (acl-1, Q93841); Probable glycerol-3-phosphate acyltransferase, mitochondrial (acl-6, Q22949)

## Metabolites
CDP-DG(18:0/18:1(11Z)); CDP-DG(18:3(6Z,9Z,12Z)/20:3(8Z,11Z,14Z)); CL(18:0/18:1(11Z)/18:3(6Z,9Z,12Z)/20:3(8Z,11Z,14Z)); Coenzyme A; Cytidine monophosphate; Cytidine triphosphate; Dihydroxyacetone phosphate; Glycerol 3-phosphate; Hydrogen Ion; LPA(18:0/0:0); NAD; NADH; PA(18:0/18:1(11Z)); PG(18:0/18:1(11Z)); PGP(18:0/18:1(11Z)); Phosphate; Pyrophosphate; Stearoyl-CoA; Water; cis-Vaccenoyl-CoA

## References
PMID 22409430, PMID 28978773, PMID 26121959, PMID 7906398, PMID 9851916, PMID 24449268